One subsystem of B. fragilis ATCC 25285 (complicatedZ/CGP), a genome-scale metabolic model of an organism or community that the file does not name: 12 reactions and 13 genes.
The model file names no subsystems; reactions are grouped by the subsystem or pathway that their identifiers have in BiGG, VMH, KEGG or MetaCyc, so a group may be only a fragment of its pathway.

reaction | equation | compartment | EC | gene rule | PMID
phosphoenolpyruvate:D-arabinose-5-phosphate C-(1-carboxyvinyl)transferase (phosphate-hydrolysing, 2-carboxy-2-oxoethyl-forming) | H2O + Phosphoenolpyruvate + D-Arabinose5-phosphate → Phosphate + 3-Deoxy-D-manno-octulosonate8-phosphate | cytosol | 2.5.1.55, 4.1.2.16 | IDFEBDIA_00905 | -
3-Deoxy-D-manno-octulosonate-8-phosphate 8-phosphohydrolase | H2O + 3-Deoxy-D-manno-octulosonate8-phosphate → Phosphate + KDO | cytosol | 3.1.3.45 | IDFEBDIA_03109 | -
CTP:3-deoxy-D-manno-octulosonate cytidylyltransferase | CTP + KDO → PPi + H+ + CMP-KDO | cytosol | 2.7.7.38 | IDFEBDIA_02211 | -
CMP-3-deoxy-D-manno-oct-2-ulosonate:(KDO)-lipid IVA 3-deoxy-D-manno-oct-2-ulosonate transferase | CMP-KDO + KDO-lipid IV(A) ⇌ CMP + H+ + kdo2-lipid iva | cytosol | 2.4.99.13 | IDFEBDIA_04074 | -
Endotoxin Synthesis (lauroyl transferase) | kdo2-lipid iva + Dodecanoyl-ACP → Lauroyl-KDO2-lipid IV(A) + ACP | cytosol | 2.3.1.-, 2.3.1.241 | IDFEBDIA_03633 | -
CMP-3-deoxy-D-manno-oct-2-ulosonate:lipid IVA 3-deoxy-D-manno-oct-2-ulosonate transferase | CMP-KDO + Lipid IV(A) ⇌ CMP + H+ + KDO-lipid IV(A) | cytosol | 2.4.99.12 | IDFEBDIA_04074 | -
(R)-3-Hydroxytetradecanoly-[acyl-carrier-protein]:UDP-N-acetyl-glucosamine 3-O-(3-hydroxytetradecanoyl)transferase | UDP-N-acetylglucosamine + H+ + HMA → UDP-3-O-(beta-hydroxymyristoyl)-N-acetylglucosamine + ACP | cytosol | 2.3.1.129 | IDFEBDIA_00169 or IDFEBDIA_00144 or IDFEBDIA_00798 | -
UDP-3-O-[(3R)-3-hydroxymyristoyl]-N-acetylglucosamine amidohydrolase | H2O + UDP-3-O-(beta-hydroxymyristoyl)-N-acetylglucosamine ⇌ Acetate + UDP-3-O-(beta-hydroxymyristoyl)-D-glucosamine | cytosol | 3.5.1.108 | IDFEBDIA_00799 | -
(3R)-3-hydroxymyristoyl-[acyl-carrier protein]:UDP-3-O-[(3R)-3-hydroxymyristoyl]-alpha-D-glucosamine N-acetyltransferase | UDP-3-O-(beta-hydroxymyristoyl)-D-glucosamine + HMA → UDP-2,3-bis(3-hydroxytetradecanoyl)glucosamine + ACP | cytosol | 2.3.1.191 | IDFEBDIA_00800 | -
UDP-2,3-bis(3-hydroxytetradecanoyl)glucosamine:2,3-bis-(3-hydroxytetradecanoyl)-alpha-D-glucosaminyl-1-phosphate 2,3-bis(3-hydroxytetradecanoyl)-glucosaminyltransferase | UDP-2,3-bis(3-hydroxytetradecanoyl)glucosamine + Lipid X ⇌ UDP + Lipid A disaccharide | cytosol | 2.4.1.182 | IDFEBDIA_00674 | -
ATP:2,3,2',3'-tetrakis(3-hydroxytetradecanoyl)-D-glucosaminyl-beta-D-1,6-glucosaminyl-alpha-phosphate 4-O'-phosphotransferase | ATP + Lipid A disaccharide → ADP + H+ + Lipid IV(A) | cytosol | 2.7.1.130 | IDFEBDIA_03272 | -
UDP-2,3-bis[(3R)-3-hydroxymyristoyl]-alpha-D-glucosamine 2,3-bis[(3R)-3-hydroxymyristoyl]-beta-D-glucosaminyl 1-phosphate phosphohydrolase | H2O + UDP-2,3-bis(3-hydroxytetradecanoyl)glucosamine → 2 H+ + UMP + Lipid X | cytosol | 3.6.1.54 | IDFEBDIA_00409 | -

Genes: IDFEBDIA_00905, IDFEBDIA_00674, IDFEBDIA_00800, IDFEBDIA_00799, IDFEBDIA_00169, IDFEBDIA_00144, IDFEBDIA_00798, IDFEBDIA_00409, IDFEBDIA_03272, IDFEBDIA_03109, IDFEBDIA_02211, IDFEBDIA_03633, IDFEBDIA_04074

Subsystem: Lipopolysaccharide biosynthesis